Aminosugar metabolism in Bifidobacterium animalis subsp lactis B420
Subsystem of AGORA2 Bifidobacterium animalis subsp lactis B420, a genome-scale metabolic model of Bifidobacterium animalis subsp lactis B420, version 2.01. It holds 12 reactions and 9 genes.

reaction | equation | compartment | EC | gene rule | PMID
Hexosaminidase | N,N-diacetylchitobiose + H2O <-> 2 N-acetyl-D-glucosamine | cytosol | 3.2.1.52 | W7Y_RS05080 | -
N-Acetylglucosamine 2-Epimerase | N-acetyl-D-glucosamine <-> N-acetyl-D-mannosamine | cytosol | 5.1.3.8 | W7Y_RS00780 | -
UDPglucosamine 4-epimerase | UDP-glucosamine <-> UDP-galactosamine | cytosol | - | W7Y_RS02295 | -
Glutamine-Fructose-6-Phosphate Transaminase | D-Fructose 6-phosphate + L-glutamine -> D-Glucosamine 6-phosphate + L-glutamate | cytosol | 2.6.1.16 | 1168290.3.558.peg | -
hexokinase (D-galactosamine:ATP) | ATP + D-Galactosamine -> ADP + D-galactosamine-6-phosphate | cytosol | - | - | -
Galactosamine-6-phosphate deaminase | D-galactosamine-6-phosphate + H2O -> Ammonium + D-Tagatose 6-phosphate | cytosol | - | - | -
UDP-N-Acetylglucosamine Diphosphorylase | N-Acetyl-D-glucosamine 1-phosphate + H+ + UTP -> Diphosphate + UDP-N-acetyl-alpha-D-glucosamine(2-) | cytosol | 2.7.7.23 | 1168290.3.746_5_4.peg | -
UDP-N-acetylglucosamine 2-epimerase | UDP-N-acetyl-alpha-D-glucosamine(2-) <-> UDP-N-acetyl-D-mannosamine | cytosol | 5.1.3.14 | - | -
beta-1,4-N-acetylmannosaminyltransferase | UDP-N-acetyl-D-mannosamine + Undecaprenyl diphospho N-acetyl-glucosamine <-> N-Acetyl-beta-D-mannosaminyl-1,4-N-acetyl-D- glucosaminyldiphosphoundecaprenol + H+ + UDP | cytosol | 2.4.1.187 | - | -
UDP-N-Acetylglucosamine 4-Epimerase | UDP-N-acetyl-alpha-D-glucosamine(2-) <-> UDP-N-acetyl-D-galactosamine(2-) | cytosol | 5.1.3.7 | W7Y_RS02295 | -
UDP-N-acetylglucosamine 1-carboxyvinyltransferase (EC 2.5.1.7) | Phosphoenolpyruvate + UDP-N-acetyl-alpha-D-glucosamine(2-) <-> phosphate + UDP-N-acetyl-3-O-(1-carboxyvinyl)-D-glucosamine | cytosol | 2.5.1.7 | WP_004268315.1 or W7Y_RS01220 | -
UDPgalactopyranose mutase | UDP-D-galactose(2-) -> UDP-D-galacto-1,4-furanose | cytosol | 5.4.99.9 | W7Y_RS07465 or WP_004219209.1 | -

Genes: W7Y_RS00780, W7Y_RS05080, W7Y_RS02295, 1168290.3.558.peg, WP_004268315.1, W7Y_RS01220, 1168290.3.746_5_4.peg, W7Y_RS07465, WP_004219209.1